# Cardiolipin Biosynthesis CL(14:1(9Z)/18:1(11Z)/20:1(13Z)/20:1(11Z)) (PW011326)

Organism: Saccharomyces cerevisiae S288C
Source: YMDB

## Reactions of these enzymes among the pathway's metabolites
1. PA(14:1(9Z)/18:1(11Z)) + Hydrogen Ion + Cytidine triphosphate => Pyrophosphate + CDP-DG(14:1(9Z)/18:1(11Z)); enzyme: Phosphatidate cytidylyltransferase (CDS1), Phosphatidate cytidylyltransferase, mitochondrial (TAM41)
2. CDP-DG(14:1(9Z)/18:1(11Z)) + Glycerol 3-phosphate => PGP(14:1(9Z)/18:1(11Z)) + Hydrogen Ion + Cytidine monophosphate; enzyme: CDP-diacylglycerol--glycerol-3-phosphate 3-phosphatidyltransferase (PGS1)
3. PGP(14:1(9Z)/18:1(11Z)) + Water => Phosphate + PG(14:1(9Z)/18:1(11Z)); enzyme: Phosphatidylglycerophosphatase GEP4, mitochondrial (GEP4)
4. PG(14:1(9Z)/18:1(11Z)) + CDP-DG(20:1(13Z)/20:1(11Z)) => Cytidine monophosphate + Hydrogen Ion + CL(14:1(9Z)/18:1(11Z)/20:1(13Z)/20:1(11Z)); enzyme: Cardiolipin synthase (CRD1)
5. CL(14:1(9Z)/18:1(11Z)/20:1(13Z)/20:1(11Z)) => 1-MLCL(0:0/16:0/16:0/16:0); enzyme: Cld1p (N1P9W4)
6. 2-MLCL(16:0/16:0/16:0/0:0) => CL(14:1(9Z)/18:1(11Z)/20:1(13Z)/20:1(11Z)); enzyme: Taz1p (N1NWI7)

## Proteins
Probable 1-acyl-sn-glycerol-3-phosphate acyltransferase (SLC1, YDL052C, P33333); Glycerol-3-phosphate O-acyltransferase 1 (GPT1, YBL011W, P32784); Glycerol-3-phosphate O-acyltransferase 2 (GPT2, YKR067W, P36148); Lysophospholipid acyltransferase (ALE1, YOR175C, Q08548); CDP-diacylglycerol--glycerol-3-phosphate 3-phosphatidyltransferase (PGS1, YCL004W, P25578); Phosphatidate cytidylyltransferase (CDS1, YBR029C, P38221); Cardiolipin synthase (CRD1, YDL142C, Q07560); Lipase 5 (TGL5, YOR081C, Q12043); Lipase 4 (TGL4, YKR089C, P36165); Phosphatidylglycerophosphatase GEP4, mitochondrial (GEP4, YHR100C, P38812); Taz1p (N1NWI7); Cld1p (N1P9W4); Mitochondrial distribution and morphology protein 35 (MDM35, YKL053C-A, O60200); Mitochondrial distribution and morphology protein 10 (MDM10, YAL010C, P18409); Maintenance of mitochondrial morphology protein 1 (MMM1, YLL006W, P41800); Mitochondrial distribution and morphology protein 34 (MDM34, YGL219C, P53083); Phosphatidate cytidylyltransferase, mitochondrial (TAM41, YGR046W, P53230); Protein UPS1, mitochondrial (UPS1, YLR193C, Q05776); Lysophosphatidic acid:oleoyl-CoA acyltransferase 1 (LOA1, YPR139C, Q06508); Mitochondrial distribution and morphology protein 12 (MDM12, YOL009C, Q92328)

## Metabolites
Coenzyme A; Glycerol 3-phosphate; Pyrophosphate; LPA(16:0/0:0); Cytidine triphosphate; Palmityl-CoA; Dihydroxyacetone phosphate; Cytidine monophosphate; NADPH; NADP; hexadec-2-enoyl-CoA; palmitoyl-CoA; hydron; water; phosphate; PA(16:0/16:1(9Z)); CL(14:1(9Z)/18:1(11Z)/20:1(13Z)/20:1(11Z)); 1-MLCL(0:0/16:0/16:0/16:0); 2-MLCL(16:0/16:0/16:0/0:0); CDP-DG(14:1(9Z)/18:1(11Z)); CDP-DG(20:1(13Z)/20:1(11Z)); PA(14:1(9Z)/18:1(11Z)); PGP(14:1(9Z)/18:1(11Z)); PG(14:1(9Z)/18:1(11Z)); Glycerone phosphate